AGORA2 Pseudomonas aeruginosa E2: NAD metabolism
Organism: Pseudomonas aeruginosa E2
22 reactions and 32 genes.
Reactions are grouped by the subsystem they have in other AGORA2 strains.

- L-aspartate + H2O + O2 => Hydrogen peroxide + Ammonium + Oxaloacetate in the cytoplasm. L-aspartate oxidase (EC 1.4.3.16), encoded by WP_003114182.1 or P998_RS24585.
- L-aspartate + Fumarate => H+ + Iminoaspartate + Succinate in the cytoplasm. L-aspartate oxidase (EC 1.4.3.16), no gene assigned.
- Dihydroxyacetone phosphate + Iminoaspartate => 2 H2O + phosphate + quinolinate(2-) in the cytoplasm. quinolinate synthase (EC 4.1.99.-), encoded by 1163395.3.4108.peg.
- 2 H+ + 5-Phospho-alpha-D-ribose 1-diphosphate + quinolinate(2-) => CO2 + Nicotinate D-ribonucleotide + Diphosphate in the cytoplasm. Nicotinate-Nucleotide Diphosphorylase (Carboxylating) (EC 2.4.2.19), encoded by 1163395.3.4696.peg.
- ATP + H+ + Nicotinate D-ribonucleotide => Deamino-NAD+ + Diphosphate in the cytoplasm. Nicotinate-Nucleotide Adenylyltransferase (EC 2.7.7.1, 2.7.7.18), encoded by 1163395.3.5119_4.peg or 1163395.3.906.peg.
- ATP + Deamino-NAD+ + Ammonium => AMP + H+ + NAD+ + Diphosphate in the cytoplasm. NAD synthase (nh3) (EC 6.3.1.5, 6.3.5.1), encoded by 1163395.3.5122.peg.
- ATP + Deamino-NAD+ + L-glutamine + H2O => AMP + L-glutamate + H+ + NAD+ + Diphosphate in the cytoplasm. NAD Synthase (Glutamine-Hydrolysing) (EC 6.3.5.1), encoded by WP_003104809.1.
- 5,6-Dimethylbenzimidazole + Nicotinate D-ribonucleotide => N1-(5-Phospho-alpha-D-ribosyl)-5,6-dimethylbenzimidazole + H+ + Nicotinate in the cytoplasm. Nicotinate-nucleotide dimethylbenzimidazole phosphoribosyltransferase (EC 2.4.2.21), encoded by WP_003145322.1 or P998_RS21895.
- H+ + Nicotinate + 5-Phospho-alpha-D-ribose 1-diphosphate => Nicotinate D-ribonucleotide + Diphosphate in the cytoplasm. NAPRTase (EC 2.4.2.11), encoded by P998_RS26195 or WP_003102657.1 or P998_RS32285 or WP_003099996.1.
- H2O + Nicotinate D-ribonucleotide => Nicotinate D-ribonucleoside + phosphate in the cytoplasm. Nicotinate D-Ribonucleotide Phosphohydrolase (EC 3.1.3.-, 3.1.3.5), encoded by WP_003106611.1.
- H+ + Nicotinate + alpha-D-Ribose 1-phosphate <=> Nicotinate D-ribonucleoside + phosphate in the cytoplasm. nucleotide phosphatase (EC 2.4.2.1), encoded by P998_RS30235.
- H2O + NMN <=> Ammonium + Nicotinate D-ribonucleotide in the cytoplasm. Nicotinamide-D-Ribonucleotide Amidohydrolase (EC 3.5.1.42), encoded by P998_RS34885 or P998_RS17045.
- L-aspartate + O2 => Hydrogen peroxide + H+ + Iminoaspartate in the cytoplasm. L-aspartate oxidase (EC 1.4.3.16), encoded by 1163395.3.4375.peg.
- 1-methylnicotinamide + H2O + O2 => N1-Methyl-4-Pyridone-5-Carboxamide + Hydrogen peroxide + H+ in the cytoplasm. Aldehyde:Oxygen Oxidoreductase (EC 1.2.3.1), encoded by WP_003106770.1.
- 1-methylnicotinamide + H2O + O2 => N1-Methyl-2-Pyridone-5-Carboxamide + Hydrogen peroxide + H+ in the cytoplasm. Aldehyde:Oxygen Oxidoreductase (EC 1.2.3.1), encoded by WP_003106770.1.
- ATP + NAD+ => ADP + H+ + NADP+ in the cytoplasm. NAD Kinase (EC 2.7.1.23), encoded by P998_RS12520.
- dTTP + NAD+ => dTDP + H+ + NADP+ in the cytoplasm. NAD kinase (dTTP) (EC 2.7.1.23), encoded by P998_RS12520.
- ATP + H+ + NMN => NAD+ + Diphosphate in the cytoplasm. nicotinamide-nucleotide adenylyltransferase (EC 2.7.7.1, 2.7.7.18), encoded by WP_003117959.1 or P998_RS07970 or P998_RS26185.
- ADP + H+ + NMN => ATP + N-Ribosylnicotinamide in the cytoplasm. NMN phosphatase (EC 3.1.3.2), encoded by P998_RS18550 or P998_RS33240.
- phosphate + N-Ribosylnicotinamide <=> H+ + Nicotinamide + alpha-D-Ribose 1-phosphate in the cytoplasm. Purine-Nucleoside Phosphorylase (EC 2.4.2.-, 2.4.2.1), encoded by P998_RS30235.
- H2O + Nicotinamide => Nicotinate + Ammonium in the cytoplasm. nicotinamidase (EC 3.5.1.19), encoded by P998_RS26190.
- NAD+ + NADPH <=> NADH + NADP+ in the cytoplasm. NAD(P) transhydrogenase (B-specific) (EC 1.6.1.1), encoded by P998_RS12995 or WP_003091177.1 or P998_RS30800 or P998_RS30795 or P998_RS30790.

Genes: WP_003114182.1, P998_RS24585, 1163395.3.4375.peg, WP_003106770.1, P998_RS12520, 1163395.3.5122.peg, WP_003104809.1, P998_RS26195, WP_003102657.1, P998_RS32285, WP_003099996.1, WP_003117959.1, P998_RS07970, P998_RS26185, P998_RS18550, P998_RS33240, P998_RS26190, 1163395.3.5119_4.peg, 1163395.3.906.peg, WP_003145322.1, P998_RS21895, 1163395.3.4696.peg, P998_RS30235, WP_003106611.1, 1163395.3.4108.peg, P998_RS12995, WP_003091177.1, P998_RS30800, P998_RS30795, P998_RS30790, P998_RS34885, P998_RS17045